# De Novo Triacylglycerol Biosynthesis TG(20:3(8Z,11Z,14Z)/20:4(5Z,8Z,11Z,14Z)/22:2(13Z,16Z)) (SMP0091988, PW093009)

Organism: Rattus norvegicus
Category: Metabolic

## Description
A triglyceride (TG, triacylglycerol, TAG, or triacylglyceride) is an ester derived from glycerol and three fatty acids. Triglycerides are the main constituents of body fat in humans and other animals, as well as vegetable fat. They are also present in the blood to enable the bidirectional transference of adipose fat and blood glucose from the liver, and are a major component of human skin oils (Wikipedia). De novo biosynthesis of triglycerides is also known as the phosphatidic acid pathway, and it is mainly associated with the liver and adipose tissue. All membrane-localized enzymes are coloured dark green in the image. First, dihydroxyacetone phosphate (or glycerone phosphate) from glycolysis is used by the cytosolic enzyme glycerol-3-phosphate dehydrogenase [NAD(+)] to synthesize sn-glycerol 3-phosphate. Second, the mitochondrial outer membrane enzyme glycerol-3-phosphate acyltransferase esterifies an acyl-group to the sn-1 position of sn-glycerol 3-phosphate to form 1-acyl-sn-glycerol 3-phosphate (lysophosphatidic acid or LPA). The next three steps are localized to the endoplasmic reticulum membrane. The enzyme 1-acyl-sn-glycerol-3-phosphate acyltransferase converts LPA into phosphatidic acid (1,2-diacyl-sn-glycerol 3-phosphate) by esterifying an acyl-group to the sn-2 position of the glycerol backbone. Next, magnesium-dependent phosphatidate phosphatase catalyzes the conversion of phosphatidic acid into diacylglycerol. Last, the enzyme diacylglycerol O-acyltransferase synthesizes triacylglycerol from diacylglycerol and a fatty acyl-CoA.

## Reactions
1. NADH + Dihydroxyacetone phosphate + Hydrogen Ion => NAD + Glycerol 3-phosphate; catalyst: Glycerol-3-phosphate dehydrogenase [NAD(+)], cytoplasmic (Gpd1l)
2. Dihomo-gamma-Linolenoyl-CoA + Glycerol 3-phosphate => Coenzyme A + LPA(20:3(8Z,11Z,14Z)/0:0); catalyst: Glycerol-3-phosphate acyltransferase 2, mitochondrial (Gpat2)
3. Transport: LPA(20:3(8Z,11Z,14Z)/0:0) [Mitochondrial Outer Membrane] => LPA(20:3(8Z,11Z,14Z)/0:0) [Endoplasmic Reticulum Membrane]
4. Arachidonyl-CoA + LPA(20:3(8Z,11Z,14Z)/0:0) => Coenzyme A + PA(20:3(8Z,11Z,14Z)/20:4(5Z,8Z,11Z,14Z)); catalyst: 1-acylglycerol-3-phosphate O-acyltransferase 1
5. PA(20:3(8Z,11Z,14Z)/20:4(5Z,8Z,11Z,14Z)) + Water => DG(20:3(8Z,11Z,14Z)/20:4(5Z,8Z,11Z,14Z)/0:0) + Phosphate; catalyst: Lipin 2
6. DG(20:3(8Z,11Z,14Z)/20:4(5Z,8Z,11Z,14Z)/0:0) + Docosadienoyl-CoA => Coenzyme A + TG(20:3(8Z,11Z,14Z)/20:4(5Z,8Z,11Z,14Z)/22:2(13Z,16Z)); catalyst: Diacylglycerol O-acyltransferase (Dgat1)

## Linked pathways
Glycolysis via Dihydroxyacetone phosphate

## Proteins
Glycerol-3-phosphate dehydrogenase [NAD(+)] (Gpd1l, D3ZAP9); Glycerol-3-phosphate acyltransferase 2, mitochondrial (Gpat2, D3ZI76); 1-acylglycerol-3-phosphate O-acyltransferase 1; Lipin 2; Diacylglycerol O-acyltransferase 1 (Dgat1, Q9ERM3)

## Metabolites
Arachidonyl-CoA; Coenzyme A; DG(20:3(8Z,11Z,14Z)/20:4(5Z,8Z,11Z,14Z)/0:0); Dihomo-gamma-Linolenoyl-CoA; Dihydroxyacetone phosphate; Docosadienoyl-CoA; Glycerol 3-phosphate; Hydrogen Ion; LPA(20:3(8Z,11Z,14Z)/0:0); NAD; NADH; PA(20:3(8Z,11Z,14Z)/20:4(5Z,8Z,11Z,14Z)); Phosphate; TG(20:3(8Z,11Z,14Z)/20:4(5Z,8Z,11Z,14Z)/22:2(13Z,16Z)); Water